AGORA2 Rhodococcus equi NBRC 101255: Pentose and glucuronate interconversions
Organism: Rhodococcus equi NBRC 101255
6 reactions and 10 genes.

1. L-arabinitol:NADP oxidoreductase, EC 1.1.1.21
   L-arabinitol + Nicotinamide adenine dinucleotide phosphate ⇌ L-arabinose + proton + Nicotinamide adenine dinucleotide phosphate - reduced  (cytosol)
   Genes: g.208134.CDS.1291 or g.208134.CDS.3850 or g.208134.CDS.1472 or g.208134.CDS.476

2. L-arabinose isomerase, EC 5.3.1.4
   L-arabinose ⇌ L-Ribulose  (cytosol)
   Genes: g.208134.CDS.3581

3. ATP:D-ribulose-5-phosphate 1-phosphotransferase, EC 2.7.1.19
   ATP + D-ribulose 5-phosphate(2-) ⇌ ADP + proton + D-Ribulose 1,5-bisphosphate  (cytosol)
   Genes: g.208134.CDS.1195

4. Rhamnulose-1-phosphate aldolase (xylulose-1-phosphate), EC 4.1.2.19
   L-Xylulose 1-phosphate → Dihydroxyacetone phosphate + glycolaldehyde  (cytosol)
   Genes: g.208134.CDS.2029

5. UDPglucoseNAD+ oxidoreductase, EC 1.1.1.22
   Water + 2 Nicotinamide adenine dinucleotide + UDPglucose ⇌ 3 proton + 2 Nicotinamide adenine dinucleotide - reduced + UDP-D-glucuronate  (cytosol)
   Genes: g.208134.CDS.4219 or g.208134.CDS.2404

6. xylose isomerase, EC 5.3.1.5
   aldehydo-D-xylose ⇌ D-xylulose  (cytosol)
   Genes: g.208134.CDS.1197

Genes: g.208134.CDS.1291, g.208134.CDS.3850, g.208134.CDS.1472, g.208134.CDS.476, g.208134.CDS.3581, g.208134.CDS.1195, g.208134.CDS.2029, g.208134.CDS.4219, g.208134.CDS.2404, g.208134.CDS.1197